# Biosynthesis of amino acids - Prevotella denticola
KEGG pathway pdn01230
Organism: Prevotella denticola (Prokaryotes > Bacteria > Bacteroidota > Prevotella)
Derived from the reference map by orthology, which does not show that the pathway is active here.
Class: Pathway map

[Lysine biosynthesis, DAP dehydrogenase pathway, aspartate => lysine (module M00526, complete in this genome)]
1. L-Aspartate => 4-Phospho-L-aspartate. ATP + L-Aspartate <=> ADP + 4-Phospho-L-aspartate (R00480, EC 2.7.2.4). Catalysed by aspartate kinase: HMPREF9137_1034; bifunctional aspartokinase / homoserine dehydrogenase 1: HMPREF9137_2449.
2. 4-Phospho-L-aspartate => L-Aspartate 4-semialdehyde. L-Aspartate 4-semialdehyde + Orthophosphate + NADP+ <=> 4-Phospho-L-aspartate + NADPH + H+ (R02291, EC 1.2.1.11). Catalysed by aspartate-semialdehyde dehydrogenase: asd (HMPREF9137_0256).
3. L-Aspartate 4-semialdehyde => (2S,4S)-4-Hydroxy-2,3,4,5-tetrahydrodipicolinate. L-Aspartate 4-semialdehyde + Pyruvate <=> (2S,4S)-4-Hydroxy-2,3,4,5-tetrahydrodipicolinate + H2O (R10147, EC 4.3.3.7). Catalysed by 4-hydroxy-tetrahydrodipicolinate synthase: dapA (HMPREF9137_2332).
4. (2S,4S)-4-Hydroxy-2,3,4,5-tetrahydrodipicolinate => 2,3,4,5-Tetrahydrodipicolinate. 2,3,4,5-Tetrahydrodipicolinate + NAD+ + H2O <=> (2S,4S)-4-Hydroxy-2,3,4,5-tetrahydrodipicolinate + NADH + H+ (R04198, EC 1.17.1.8). Catalysed by 4-hydroxy-tetrahydrodipicolinate reductase: dapB (HMPREF9137_0605). Alternatively: 2,3,4,5-Tetrahydrodipicolinate + NADP+ + H2O <=> (2S,4S)-4-Hydroxy-2,3,4,5-tetrahydrodipicolinate + NADPH + H+ (R04199, EC 1.17.1.8). Catalysed by 4-hydroxy-tetrahydrodipicolinate reductase: dapB.
5. 2,3,4,5-Tetrahydrodipicolinate => L-2-Amino-6-oxoheptanedioate. L-2-Amino-6-oxoheptanedioate <=> 2,3,4,5-Tetrahydrodipicolinate + H2O (R04336). Non-enzymatic.
6. L-2-Amino-6-oxoheptanedioate => meso-2,6-Diaminoheptanedioate. meso-2,6-Diaminoheptanedioate + NADP+ + H2O <=> L-2-Amino-6-oxoheptanedioate + Ammonia + NADPH + H+ (R02755, EC 1.4.1.16). Catalysed by diaminopimelate dehydrogenase: HMPREF9137_1783.
7. meso-2,6-Diaminoheptanedioate => L-Lysine. meso-2,6-Diaminoheptanedioate <=> L-Lysine + CO2 (R00451, EC 4.1.1.20). Catalysed by diaminopimelate decarboxylase: lysA (HMPREF9137_1033).

[Cysteine biosynthesis, serine => cysteine (module M00021, complete in this genome)]
1. L-Serine => O-Acetyl-L-serine. L-Serine + Acetyl-CoA <=> O-Acetyl-L-serine + CoA (R00586, EC 2.3.1.30). Catalysed by serine O-acetyltransferase: HMPREF9137_1236.
2. O-Acetyl-L-serine + Hydrogen sulfide => L-Cysteine. O-Acetyl-L-serine + Hydrogen sulfide <=> L-Cysteine + Acetate (R00897, EC 2.5.1.47). Catalysed by cysteine synthase: cysK (HMPREF9137_0236).

[Shikimate pathway, phosphoenolpyruvate + erythrose-4P => chorismate (module M00022, partly present)]
1. Phosphoenolpyruvate + D-Erythrose 4-phosphate => 2-Dehydro-3-deoxy-D-arabino-heptonate 7-phosphate. Reaction R01826. No gene is listed for this step.
2. 2-Dehydro-3-deoxy-D-arabino-heptonate 7-phosphate => 3-Dehydroquinate. 2-Dehydro-3-deoxy-D-arabino-heptonate 7-phosphate <=> 3-Dehydroquinate + Orthophosphate (R03083, EC 4.2.3.4). Catalysed by 3-dehydroquinate synthase: aroB (HMPREF9137_2107).
3. 3-Dehydroquinate => 3-Dehydroshikimate. 3-Dehydroquinate <=> 3-Dehydroshikimate + H2O (R03084, EC 4.2.1.10). Catalysed by 3-dehydroquinate dehydratase II: aroQ (HMPREF9137_0442).
4. 3-Dehydroshikimate => Shikimate. Reaction R02413. No gene is listed for this step.
5. Shikimate => Shikimate 3-phosphate. ATP + Shikimate <=> ADP + Shikimate 3-phosphate (R02412, EC 2.7.1.71). Catalysed by shikimate kinase: aroK (HMPREF9137_0611).
6. Shikimate 3-phosphate => 5-O-(1-Carboxyvinyl)-3-phosphoshikimate. Phosphoenolpyruvate + Shikimate 3-phosphate <=> Orthophosphate + 5-O-(1-Carboxyvinyl)-3-phosphoshikimate (R03460, EC 2.5.1.19). Catalysed by 3-phosphoshikimate 1-carboxyvinyltransferase: HMPREF9137_0069.
7. 5-O-(1-Carboxyvinyl)-3-phosphoshikimate => Chorismate. 5-O-(1-Carboxyvinyl)-3-phosphoshikimate <=> Chorismate + Orthophosphate (R01714, EC 4.2.3.5). Catalysed by chorismate synthase: aroC (HMPREF9137_1459).

[Glycolysis, core module involving three-carbon compounds (module M00002, partly present)]
1. Glycerone phosphate <=> D-Glyceraldehyde 3-phosphate. Reaction R01015. No gene is listed for this step.
2. D-Glyceraldehyde 3-phosphate <=> 3-Phospho-D-glyceroyl phosphate. D-Glyceraldehyde 3-phosphate + Orthophosphate + NAD+ <=> 3-Phospho-D-glyceroyl phosphate + NADH + H+ (R01061, EC 1.2.1.12). Catalysed by glyceraldehyde 3-phosphate dehydrogenase (phosphorylating): gap (HMPREF9137_1475).
3. 3-Phospho-D-glyceroyl phosphate <=> 3-Phospho-D-glycerate. ATP + 3-Phospho-D-glycerate <=> ADP + 3-Phospho-D-glyceroyl phosphate (R01512, EC 2.7.2.3). Catalysed by phosphoglycerate kinase: pgk (HMPREF9137_2344).
4. 3-Phospho-D-glycerate <=> 2-Phospho-D-glycerate. 2-Phospho-D-glycerate <=> 3-Phospho-D-glycerate (R01518, EC 5.4.2.12). Catalysed by 2,3-bisphosphoglycerate-independent phosphoglycerate mutase: gpmI (HMPREF9137_0769).
5. 2-Phospho-D-glycerate <=> Phosphoenolpyruvate. 2-Phospho-D-glycerate <=> Phosphoenolpyruvate + H2O (R00658, EC 4.2.1.11). Catalysed by enolase 1/2/3: eno (HMPREF9137_1277).
6. Phosphoenolpyruvate => Pyruvate. ATP + Pyruvate <=> ADP + Phosphoenolpyruvate (R00200, EC 2.7.1.40). Catalysed by pyruvate kinase: pyk (HMPREF9137_0096).

[Methionine biosynthesis, aspartate => homoserine => methionine (module M00017, partly present)]
1. L-Aspartate => 4-Phospho-L-aspartate. Reaction R00480 (HMPREF9137_1034, HMPREF9137_2449), as in step 1 of module M00526.
2. 4-Phospho-L-aspartate => L-Aspartate 4-semialdehyde. Reaction R02291 (asd), as in step 2 of module M00526.
3. L-Aspartate 4-semialdehyde => L-Homoserine. L-Homoserine + NAD+ <=> L-Aspartate 4-semialdehyde + NADH + H+ (R01773, EC 1.1.1.3). Catalysed by bifunctional aspartokinase / homoserine dehydrogenase 1: HMPREF9137_2449. Alternatively: L-Homoserine + NADP+ <=> L-Aspartate 4-semialdehyde + NADPH + H+ (R01775, EC 1.1.1.3). Catalysed by bifunctional aspartokinase / homoserine dehydrogenase 1: HMPREF9137_2449.
4. L-Homoserine => O-Succinyl-L-homoserine. Succinyl-CoA + L-Homoserine <=> CoA + O-Succinyl-L-homoserine (R01777, EC 2.3.1.46). Catalysed by homoserine O-succinyltransferase/O-acetyltransferase: metA (HMPREF9137_1502).
5. O-Succinyl-L-homoserine => L-Cystathionine. Reaction R03260. No gene is listed for this step.
6. From the product of step 3: L-Homoserine => O-Phospho-L-homoserine. Reaction R01771. No gene is listed for this step.
7. O-Phospho-L-homoserine => L-Cystathionine. Reaction R13363. No gene is listed for this step.
8. L-Cystathionine => L-Homocysteine. Reaction R01286. No gene is listed for this step.
9. L-Homocysteine => L-Methionine. Reaction R00946 or R04405. No gene is listed for this step.

[Pentose phosphate pathway, non-oxidative phase, fructose-6P => ribose-5P (module M00007, partly present)]
1. D-Fructose 6-phosphate + D-Glyceraldehyde 3-phosphate <=> D-Erythrose 4-phosphate + D-Xylulose 5-phosphate (R01067, EC 2.2.1.1). Catalysed by transketolase: HMPREF9137_1888.
2. D-Erythrose 4-phosphate + D-Fructose 6-phosphate <=> Sedoheptulose 7-phosphate + D-Glyceraldehyde 3-phosphate. Reaction R08575. No gene is listed for this step.
3. Sedoheptulose 7-phosphate + D-Glyceraldehyde 3-phosphate <=> D-Ribose 5-phosphate + D-Xylulose 5-phosphate (R01641, EC 2.2.1.1). Catalysed by transketolase: HMPREF9137_1888.
4. D-Xylulose 5-phosphate <=> D-Ribulose 5-phosphate. D-Ribulose 5-phosphate <=> D-Xylulose 5-phosphate (R01529, EC 5.1.3.1). Catalysed by ribulose-phosphate 3-epimerase: rpe (HMPREF9137_1184).
5. D-Ribulose 5-phosphate <=> D-Ribose 5-phosphate. D-Ribose 5-phosphate <=> D-Ribulose 5-phosphate (R01056, EC 5.3.1.6). Catalysed by ribose 5-phosphate isomerase B: HMPREF9137_1889.

[Phenylalanine biosynthesis, chorismate => phenylpyruvate => phenylalanine (module M00024, partly present)]
1. Chorismate <=> Prephenate (R01715, EC 5.4.99.5). Catalysed by chorismate mutase: HMPREF9137_1471.
2. Prephenate => Phenylpyruvate. Prephenate <=> Phenylpyruvate + H2O + CO2 (R01373, EC 4.2.1.51). Catalysed by prephenate dehydratase: HMPREF9137_1469.
3. Phenylpyruvate => L-Phenylalanine. L-Phenylalanine + 2-Oxoglutarate <=> Phenylpyruvate + L-Glutamate (R00694, EC 2.6.1.1, 2.6.1.9). Catalysed by aspartate aminotransferase: HMPREF9137_1979, HMPREF9137_2312; histidinol-phosphate aminotransferase: HMPREF9137_2315.

[Cysteine biosynthesis, methionine => cysteine (module M00609, partly present)]
1. L-Methionine => S-Adenosyl-L-methionine. Orthophosphate + Diphosphate + S-Adenosyl-L-methionine <=> ATP + L-Methionine + H2O (R00177, EC 2.5.1.6). Catalysed by S-adenosylmethionine synthetase: metK (HMPREF9137_0431).
2. S-Adenosyl-L-methionine => S-Adenosyl-L-homocysteine. Reaction R10404. No gene is listed for this step.
3. S-Adenosyl-L-homocysteine => S-Ribosyl-L-homocysteine. S-Adenosyl-L-homocysteine + H2O <=> S-Ribosyl-L-homocysteine + Adenine (R00194, EC 3.2.2.9). Catalysed by adenosylhomocysteine nucleosidase: mtnN (HMPREF9137_2054).
4. S-Ribosyl-L-homocysteine => L-Homocysteine. S-Ribosyl-L-homocysteine <=> (S)-4,5-Dihydroxypentane-2,3-dione + L-Homocysteine (R01291, EC 4.4.1.21). Catalysed by S-ribosylhomocysteine lyase: luxS (HMPREF9137_2053).
5. L-Homocysteine => L-Cystathionine. Reaction R10305. No gene is listed for this step.
6. L-Cystathionine => L-Cysteine. Reaction R01001. No gene is listed for this step.

[Serine biosynthesis, glycerate-3P => serine (module M00020, partly present)]
1. 3-Phospho-D-glycerate <=> 3-Phosphonooxypyruvate. 3-Phospho-D-glycerate + NAD+ <=> 3-Phosphonooxypyruvate + NADH + H+ (R01513, EC 1.1.1.95). Catalysed by D-3-phosphoglycerate dehydrogenase / 2-oxoglutarate reductase: pdxB (HMPREF9137_2469).
2. 3-Phosphonooxypyruvate <=> O-Phospho-L-serine. O-Phospho-L-serine + 2-Oxoglutarate <=> 3-Phosphonooxypyruvate + L-Glutamate (R04173, EC 2.6.1.52). Catalysed by phosphoserine aminotransferase: HMPREF9137_2470.
3. O-Phospho-L-serine => L-Serine. Reaction R00582. No gene is listed for this step.

[Formaldehyde assimilation, ribulose monophosphate pathway (module M00345, partly present)]
1. D-Ribulose 5-phosphate + Formaldehyde <=> D-arabino-Hex-3-ulose 6-phosphate. Reaction R05338. No gene is listed for this step.
2. D-arabino-Hex-3-ulose 6-phosphate <=> D-Fructose 6-phosphate. Reaction R05339. No gene is listed for this step.
3. D-Fructose 6-phosphate <=> D-Fructose 1,6-bisphosphate. ATP + D-Fructose 6-phosphate <=> ADP + D-Fructose 1,6-bisphosphate (R00756, EC 2.7.1.11). Catalysed by 6-phosphofructokinase 1: pfkA (HMPREF9137_1011).
4. D-Fructose 1,6-bisphosphate <=> D-Glyceraldehyde 3-phosphate. D-Fructose 1,6-bisphosphate <=> Glycerone phosphate + D-Glyceraldehyde 3-phosphate (R01068, EC 4.1.2.13). Catalysed by fructose-bisphosphate aldolase, class II: fba (HMPREF9137_0052).

[Further reactions]
* 3-Methyl-2-oxobutanoic acid <=> L-Valine. L-Valine + 2-Oxoglutarate <=> 3-Methyl-2-oxobutanoic acid + L-Glutamate (R01214, EC 2.6.1.42). Catalysed by branched-chain amino acid aminotransferase: ilvE (HMPREF9137_1664).
* (S)-3-Methyl-2-oxopentanoic acid <=> L-Isoleucine. L-Isoleucine + 2-Oxoglutarate <=> (S)-3-Methyl-2-oxopentanoic acid + L-Glutamate (R02199, EC 2.6.1.42). Catalysed by branched-chain amino acid aminotransferase: ilvE.
* 2,3,4,5-Tetrahydrodipicolinate => LL-2,6-Diaminoheptanedioate. LL-2,6-Diaminoheptanedioate + 2-Oxoglutarate <=> 2,3,4,5-Tetrahydrodipicolinate + L-Glutamate + H2O (R07613, EC 2.6.1.83). Catalysed by LL-diaminopimelate aminotransferase: HMPREF9137_1470.
* Chorismate => Anthranilate. Chorismate + Ammonia <=> Anthranilate + Pyruvate + H2O (R00985, EC 4.1.3.27). Catalysed by anthranilate synthase component II: HMPREF9137_1188.
* Chorismate => Anthranilate. Chorismate + L-Glutamine <=> Anthranilate + Pyruvate + L-Glutamate (R00986, EC 4.1.3.27). Catalysed by anthranilate synthase component II: HMPREF9137_1188.
* N-(5-Phospho-D-ribosyl)anthranilate <=> 1-(2-Carboxyphenylamino)-1-deoxy-D-ribulose 5-phosphate (R03509, EC 5.3.1.24). Catalysed by phosphoribosylanthranilate isomerase: HMPREF9137_1187.
* Indoleglycerol phosphate => L-Tryptophan. L-Serine + Indoleglycerol phosphate <=> L-Tryptophan + D-Glyceraldehyde 3-phosphate + H2O (R02722, EC 4.2.1.20). Catalysed by tryptophan synthase beta chain: HMPREF9137_0194.
* 3-(4-Hydroxyphenyl)pyruvate => L-Tyrosine. L-Tyrosine + 2-Oxoglutarate <=> 3-(4-Hydroxyphenyl)pyruvate + L-Glutamate (R00734, EC 2.6.1.1, 2.6.1.9). Catalysed by aspartate aminotransferase: HMPREF9137_1979, HMPREF9137_2312; histidinol-phosphate aminotransferase: HMPREF9137_2315.
* L-Arogenate => L-Phenylalanine. L-Arogenate <=> L-Phenylalanine + H2O + CO2 (R00691, EC 4.2.1.51). Catalysed by prephenate dehydratase: HMPREF9137_1469.
* D-Ribose 5-phosphate => 5-Phospho-alpha-D-ribose 1-diphosphate. ATP + D-Ribose 5-phosphate <=> AMP + 5-Phospho-alpha-D-ribose 1-diphosphate (R01049, EC 2.7.6.1). Catalysed by ribose-phosphate pyrophosphokinase: prs (HMPREF9137_1230).
* 3-(Imidazol-4-yl)-2-oxopropyl phosphate => L-Histidinol phosphate. L-Histidinol phosphate + 2-Oxoglutarate <=> 3-(Imidazol-4-yl)-2-oxopropyl phosphate + L-Glutamate (R03243, EC 2.6.1.9). Catalysed by histidinol-phosphate aminotransferase: HMPREF9137_2315.
* N6-(L-1,3-Dicarboxypropyl)-L-lysine => L-Lysine. N6-(L-1,3-Dicarboxypropyl)-L-lysine + NAD+ + H2O <=> L-Lysine + 2-Oxoglutarate + NADH + H+ (R00715, EC 1.5.1.7). Catalysed by saccharopine dehydrogenase (NAD+, L-lysine forming): LYS1 (HMPREF9137_1758).
* Pyruvate => Oxaloacetate. ATP + Pyruvate + HCO3- <=> ADP + Orthophosphate + Oxaloacetate (R00344, EC 6.4.1.1). Catalysed by pyruvate carboxylase subunit B: HMPREF9137_2105.
* L-Aspartate <=> Oxaloacetate. L-Aspartate + 2-Oxoglutarate <=> Oxaloacetate + L-Glutamate (R00355, EC 2.6.1.1). Catalysed by aspartate aminotransferase: HMPREF9137_1979, HMPREF9137_2312.
* L-Aspartate => L-Asparagine. ATP + L-Aspartate + Ammonia <=> AMP + Diphosphate + L-Asparagine (R00483, EC 6.3.1.1). Catalysed by aspartate--ammonia ligase: asnA (HMPREF9137_1566).
* L-Glutamate => L-Glutamine. ATP + L-Glutamate + Ammonia <=> ADP + Orthophosphate + L-Glutamine (R00253, EC 6.3.1.2). Catalysed by glutamine synthetase: glnA (HMPREF9137_0797), HMPREF9137_1467.
* L-Glutamine => L-Glutamate. 2 L-Glutamate + NADP+ <=> L-Glutamine + 2-Oxoglutarate + NADPH + H+ (R00114, EC 1.4.1.13). Catalysed by glutamate synthase (NADPH) small chain: gltA (HMPREF9137_0111).
* Glycine <=> L-Serine. 5,10-Methylenetetrahydrofolate + Glycine + H2O <=> Tetrahydrofolate + L-Serine (R00945, EC 2.1.2.1). Catalysed by glycine hydroxymethyltransferase: glyA (HMPREF9137_1533).
* L-Serine => Pyruvate. L-Serine <=> Pyruvate + Ammonia (R00220, EC 4.3.1.17). Catalysed by L-serine dehydratase: HMPREF9137_1128.
* O-Phospho-L-serine => L-Cysteine. O-Phospho-L-serine + Hydrogen sulfide <=> L-Cysteine + Orthophosphate (R07274, EC 2.5.1.47). Catalysed by cysteine synthase: cysK.
* L-Leucine <=> 4-Methyl-2-oxopentanoate. L-Leucine + 2-Oxoglutarate <=> 4-Methyl-2-oxopentanoate + L-Glutamate (R01090, EC 2.6.1.42). Catalysed by branched-chain amino acid aminotransferase: ilvE.

[Modules complete in this genome]
* Lysine biosynthesis, DAP dehydrogenase pathway, aspartate => lysine (M00526)
* Cysteine biosynthesis, serine => cysteine (M00021)
* PRPP biosynthesis, ribose-5P => PRPP (M00005)
